# Cardiolipin Biosynthesis CL(14:1(11Z)/15:1(9Z)/15:1(11Z)/16:0) (SMP0009022, PW009880)

Organism: Saccharomyces cerevisiae
Category: Metabolite Pathway / Metabolic

## Reactions
1. Hydrogen Ion + Glycerone phosphate + NADPH => NADP + Glycerol 3-phosphate
2. (2E)-Hexadecenoyl-CoA + Glycerol 3-phosphate => Coenzyme A + 1-palmitoylglycerol 3-phosphate; catalysed by Glycerol-3-phosphate O-acyltransferase (GPT2, SCT1)
3. Palmityl-CoA + 1-palmitoylglycerol 3-phosphate => Coenzyme A + PA(14:1(11Z)/15:1(9Z)); catalysed by oleoyl-CoA: lysophosphatidate acyltransferase (LOA1, ALE1, TGL4, SLC1, TGL5)
4. Transport: PA(14:1(11Z)/15:1(9Z)) [Mitochondrial Outer Membrane] => PA(14:1(11Z)/15:1(9Z)) [Inner Membrane]; transporter: Ups1/Mdm35p heterodimer (UPS1, MDM35)
5. Transport: PA(14:1(11Z)/15:1(9Z)) [Endoplasmic Reticulum] => PA(14:1(11Z)/15:1(9Z)) [Mitochondrial Outer Membrane]; transporter: ERMES COMPLEX (MMM1, MDM12, MDM10, MDM34)
6. PA(14:1(11Z)/15:1(9Z)) + Cytidine triphosphate + Hydrogen Ion => CDP-DG(14:1(11Z)/15:1(9Z)) + Pyrophosphate; catalysed by Phosphatidate cytidylyltransferase (CDS1, TAM41); EC 2.7.7.41
7. CDP-DG(14:1(11Z)/15:1(9Z)) + Glycerol 3-phosphate => Cytidine monophosphate + PGP(16:0/16:0) + Hydrogen Ion; catalysed by CDP-diacylglycerol--glycerol-3-phosphate 3-phosphatidyltransferase (PGS1); EC 2.7.8.5
8. Water + PGP(16:0/16:0) => PG(16:0/16:0) + Phosphate; catalysed by Phosphatidylglycerophosphatase GEP4, mitochondrial (GEP4); EC 3.1.3.27
9. PG(16:0/16:0) + CDP-DG(15:1(11Z)/16:0) => Cytidine monophosphate + Hydrogen Ion + CL(14:1(11Z)/15:1(9Z)/15:1(11Z)/16:0); catalysed by Cardiolipin synthase (CMP-forming) (CRD1); EC 2.7.8.41
10. CL(14:1(11Z)/15:1(9Z)/15:1(11Z)/16:0) => CL(14:1(11Z)/15:1(9Z)/15:1(11Z)/16:0) (the change is not specified)
11. CL(14:1(11Z)/15:1(9Z)/15:1(11Z)/16:0) => 1-MLCL(0:0/16:0/16:0/16:0); catalysed by lipase Cldp1 (CENPK1137D_3078)
12. 1-MLCL(0:0/16:0/16:0/16:0) => 2-MLCL(16:0/16:0/16:0/0:0)
13. 2-MLCL(16:0/16:0/16:0/0:0) => 2-MLCL(16:0/16:0/16:0/0:0) (the change is not specified)
14. 2-MLCL(16:0/16:0/16:0/0:0) => CL(14:1(11Z)/15:1(9Z)/15:1(11Z)/16:0); catalysed by transacylase Taz1p (CENPK1137D_1833)

## Proteins
Glycerol-3-phosphate O-acyltransferase 2 (GPT2, P36148); Glycerol-3-phosphate O-acyltransferase 1 (SCT1, P32784); acyl-CoA:lyso-phospholipid acyltransferase (ALE1, Q08548); Probable 1-acyl-sn-glycerol-3-phosphate acyltransferase (SLC1, P33333); Lipase 4 (TGL4, P36165); Lysophosphatidic acid:oleoyl-CoA acyltransferase 1 (LOA1, Q06508); Lipase 5 (TGL5, Q12043); CDP-diacylglycerol--glycerol-3-phosphate 3-phosphatidyltransferase (PGS1, P25578); Phosphatidate cytidylyltransferase, mitochondrial (TAM41, P53230); Phosphatidylglycerophosphatase GEP4, mitochondrial (GEP4, P38812); Protein UPS1, mitochondrial (UPS1, Q05776); Mitochondrial distribution and morphology protein 34 (MDM34, P53083); Phosphatidate cytidylyltransferase (CDS1, P38221); Mitochondrial distribution and morphology protein 35 (MDM35, O60200); Maintenance of mitochondrial morphology protein 1 (MMM1, P41800); Mitochondrial distribution and morphology protein 10 (MDM10, P18409); Mitochondrial distribution and morphology protein 12 (MDM12, Q92328); Cardiolipin synthase (CMP-forming) (CRD1, Q07560); lipase Cldp1 (CENPK1137D_3078, N1P9W4); transacylase Taz1p (CENPK1137D_1833, N1NWI7)

## Metabolites
(2E)-Hexadecenoyl-CoA; 1-MLCL(0:0/16:0/16:0/16:0); 1-palmitoylglycerol 3-phosphate; 2-MLCL(16:0/16:0/16:0/0:0); CDP-DG(14:1(11Z)/15:1(9Z)); CDP-DG(15:1(11Z)/16:0); CL(14:1(11Z)/15:1(9Z)/15:1(11Z)/16:0); Coenzyme A; Cytidine monophosphate; Cytidine triphosphate; Glycerol 3-phosphate; Glycerone phosphate; Hydrogen Ion; NADP; NADPH; PA(14:1(11Z)/15:1(9Z)); PG(16:0/16:0); PGP(16:0/16:0); Palmityl-CoA; Phosphate; Pyrophosphate; Water

## Description
The biosynthesis of cardiolipin (CL) begins in the endoplasmic reticulum. Glycerone phosphate interacts with an NADPH resulting in the release of NADP and glycerol 3-phosphate. Glycerol 3-phosphate reacts with glycerol-3-phosphate O-acyltransferase resulting in the release of 1-acyl-sn-glycerol 3-phosphate (lysophosphatidic acid or LysoPA). The resulting compound reacts with an acyl-CoA via lysophosphatidate acyltransferase, resulting in the release of a phosphatidic acid (PA or 1,2-diacyl-sn-glycerol 3-phosphate). Phosphatidic acid is transported to the mitochondrial outer membrane. Once in, it gets transported into the mitochondrial inner membrane. The phosphatidic acid reacts with cytidine triphosphate through a phosphatidate cytidyltransferase resulting in the release of a CDP-diacylglycerol (CDP-DG). The resulting compound reacts with a glycerol 3-phosphate through a CDP-diacylglycerol-glycerol-3-phosphate 3-phosphatidyltransferase resulting in the release of cytidine monophosphate and phosphatidylglycerophosphate (PGP). PGP reacts with phosphatidylglycerophosphatase GEP4 resulting in the release of phosphatidylglycerol (PG). PG reacts with a CDP-DG through a cardiolipin synthase resulting in the release of CL and cytidine monophosphate. Cardiolipin remodelling begins with the removal of an acyl chain to form 1-monolysocardiolipin (1-MLCL) via the lipase Cld1p. This is followed by the enzyme Taz1p transferring an acyl chain from a phospholipid (e.g. phosphatidylcholine) to reform cardiolipin.

## References
PMID 8196651, PMID 7961476, PMID 15210723, PMID 7476212, PMID 8789261, PMID 9169874, PMID 11544256, PMID 8196765, PMID 24374639, PMID 7608137, PMID 1332308, PMID 8972579, PMID 8203164